One subsystem of AGORA 1.03 Prevotella bryantii B14, a genome-scale metabolic model of Prevotella bryantii B14: 12 reactions and 18 genes.

- N-acetyl-D-glucosamine ⇌ N-acetyl-D-mannosamine in the cytosol. N-Acetylglucosamine 2-Epimerase (EC 5.1.3.8), encoded by g.3220.peg.1819.
- N-acetyl-D-mannosamine + H2O + Phosphoenolpyruvate → N-acetylneuraminate + phosphate in the cytosol. N-acetylneuraminate synthase, encoded by g.3220.peg.1500.
- N-acetylneuraminate + CTP → CMP-N-acetyl-beta-neuraminate(2-) + Diphosphate in the cytosol. CMP Sialic Acid Synthase, encoded by g.3220.peg.1563.
- H2O + UDP-N-acetyl-alpha-D-glucosamine(2-) ⇌ N-acetyl-D-mannosamine + H+ + UDP in the cytosol. UDP-N-acetyl-D-glucosamine 2-epimerase (Hydrolysis) (EC 3.2.1.183, 5.1.3.14, 5.1.3.7), encoded by g.3220.peg.1738 or g.3220.peg.1653.
- N-acetyl-D-glucosamine + H2O → acetate + D-Glucosamine in the cytosol. N-Acetyl-D-glucosamine amidohydrolase, encoded by g.3220.peg.428.
- D-Fructose 6-phosphate + L-glutamine → D-Glucosamine 6-phosphate + L-glutamate(1-) in the cytosol. Glutamine-Fructose-6-Phosphate Transaminase (EC 2.6.1.16), encoded by 752555.5.peg.1358 or 752555.5.peg.2743 or 752555.5.peg.2776 or 752555.5.peg.60.
- N-Acetyl-D-glucosamine 1-phosphate + H+ + UTP → Diphosphate + UDP-N-acetyl-alpha-D-glucosamine(2-) in the cytosol. UDP-N-Acetylglucosamine Diphosphorylase (EC 2.7.7.23), encoded by unknown gene.
- UDP-N-acetyl-alpha-D-glucosamine(2-) ⇌ UDP-N-acetyl-D-mannosamine in the cytosol. UDP-N-acetylglucosamine 2-epimerase (EC 5.1.3.14), encoded by g.3220.peg.1738 or g.3220.peg.1653.
- UDP-N-acetyl-alpha-D-glucosamine(2-) ⇌ UDP-N-acetyl-D-galactosamine(2-) in the cytosol. UDP-N-Acetylglucosamine 4-Epimerase (EC 5.1.3.2, 5.1.3.7), encoded by g.3220.peg.1184 or g.3220.peg.1972 or g.3220.peg.958 or g.3220.peg.1875.
- (R)-3-Hydroxytetradecanoyl-[acyl-carrier protein] + UDP-N-acetyl-alpha-D-glucosamine(2-) ⇌ acyl carrier protein + UDP-3-O-(3-hydroxytetradecanoyl)-N-acetylglucosamine in the cytosol. UDP-N-acetylglucosamine acyltransferase (EC 2.3.1.129), encoded by g.3220.peg.146 or g.3220.peg.164.
- Phosphoenolpyruvate + UDP-N-acetyl-alpha-D-glucosamine(2-) ⇌ phosphate + UDP-N-acetyl-3-O-(1-carboxyvinyl)-D-glucosamine in the cytosol. UDP-N-acetylglucosamine 1-carboxyvinyltransferase (EC 2.5.1.7), encoded by g.3220.peg.1289.
- UDP-D-galactose(2-) → UDP-D-galacto-1,4-furanose in the cytosol. UDPgalactopyranose mutase (EC 5.4.99.9), encoded by g.3220.peg.2673.

Genes: g.3220.peg.1819, g.3220.peg.428, g.3220.peg.1500, g.3220.peg.1563, 752555.5.peg.1358, 752555.5.peg.2743, 752555.5.peg.2776, 752555.5.peg.60, g.3220.peg.1738, g.3220.peg.1653, g.3220.peg.1184, g.3220.peg.1972, g.3220.peg.958, g.3220.peg.1875, g.3220.peg.146, g.3220.peg.164, g.3220.peg.1289, g.3220.peg.2673

Subsystem: Aminosugar metabolism